D-Arginine and D-ornithine metabolism in Hyphomonas polymorpha PS728
Subsystem of 1280954.3 (emmamglass/ProbioticsAndWomensHealth), a genome-scale metabolic model of Hyphomonas polymorpha PS728. It holds 4 reactions and 3 genes.
The model file names no subsystems; reactions are grouped by the subsystem or pathway that their identifiers have in BiGG, VMH, KEGG or MetaCyc, so a group may be only a fragment of its pathway.
Gene identifiers with a prefix, such as hne:HNE_3117, appear to be sequence matches in KEGG and can belong to other species.

1. D-Arginine:2-oxoglutarate aminotransferase, EC 2.6.1.21
   D-Arginine + 2-Oxo acid ⇌ 2-Oxo-5-guanidinopentanoate + D-Amino acid  (cytosol)
   Genes: hne:HNE_3117 or shum:STHU_25910

2. D-Ornithine:2-oxoglutarate aminotransferase, EC 2.6.1.21
   D-Ornithine + 2-Oxo acid ⇌ 2-Oxo-5-aminovalerate + D-Amino acid  (cytosol)
   Genes: hne:HNE_3117 or shum:STHU_25910

3. D-Arginine:oxygen oxidoreductase (deaminating), EC 1.4.3.3
   H2O + O2 + D-Arginine → 2-Oxo-5-guanidinopentanoate + NH3 + H2O2  (cytosol)
   Genes: hne:HNE_1940

4. D-Ornithine:oxygen oxidoreductase (deaminating), EC 1.4.3.3
   H2O + O2 + D-Ornithine → 2-Oxo-5-aminovalerate + NH3 + H2O2  (cytosol)
   Genes: hne:HNE_1940